One subsystem of Path2Models BMID000000142658, a genome-scale metabolic model of Rhodanobacter sp. 2APBS1: 25 reactions and 26 genes.
The model assigns no subsystems; reactions are grouped by the KEGG pathway of their KEGG reaction, so a group may be only a fragment of its pathway. Arrows are two-way because the pipeline did not curate directions.

- H(+) + diphosphate(3-) + UDP-D-glucose(2-) <=> H(+) + UTP (3-) + alpha-D-glucose 1-phosphate(2-) in the intracellular. UTP:alpha-D-glucose-1-phosphate uridylyltransferase (EC 2.7.7.9), encoded by R2APBS1_1805. KEGG R00289.
- alpha-D-glucose 6-phosphate(2-) <=> alpha-D-glucose 1-phosphate(2-) in the intracellular. alpha-D-Glucose 1-phosphate 1,6-phosphomutase (EC 5.4.2.10, 5.4.2.2, 5.4.2.5, 5.4.2.6, 5.4.2.8), encoded by R2APBS1_0585 or R2APBS1_3851 or R2APBS1_3910. KEGG R00959.
- H(+) + diphosphate(3-) + UDP-N-acetyl-alpha-D-glucosamine(2-) <=> H(+) + UTP (3-) + N-acetyl-alpha-D-glucosamine 1-phosphate(2-) in the intracellular. UTP:N-acetyl-alpha-D-glucosamine-1-phosphate uridylyltransferase (EC 2.7.7.23), encoded by R2APBS1_3771. KEGG R00416.
- H(+) + CoA + N-acetyl-alpha-D-glucosamine 1-phosphate(2-) <=> acetyl-CoA(4-) + alpha-D-glucosamine 1-phosphate(1-) in the intracellular. Acetyl-CoA:D-glucosamine-1-phosphate N-acetyltransferase (EC 2.3.1.157), encoded by R2APBS1_3771. KEGG R05332.
- H(+) + CoA + N-acetyl-D-glucosamine 6-phosphate <=> acetyl-CoA(4-) + 2-ammonio-2-deoxy-D-glucopyranose 6-phosphate(1-) in the intracellular. acetyl-CoA:D-glucosamine-6-phosphate N-acetyltransferase (EC 2.3.1.4), encoded by R2APBS1_0136. KEGG R02058.
- L-glutamine zwitterion + beta-D-fructofuranose 6-phosphate(2-) <=> 2-ammonio-2-deoxy-D-glucopyranose 6-phosphate(1-) + L-glutamate in the intracellular. L-glutamine:D-fructose-6-phosphate isomerase (deaminating) (EC 2.6.1.16), encoded by R2APBS1_0134 or R2APBS1_0566. KEGG R00768.
- H2O + N-acetyl-D-glucosamine 6-phosphate <=> acetate + 2-ammonio-2-deoxy-D-glucopyranose 6-phosphate(1-) in the intracellular. N-Acetyl-D-glucosamine-6-phosphate amidohydrolase (EC 3.5.1.25), encoded by R2APBS1_0136. KEGG R02059.
- alpha-D-glucosamine 1-phosphate(1-) <=> 2-ammonio-2-deoxy-D-glucopyranose 6-phosphate(1-) in the intracellular. D-Glucosamine 1-phosphate 1,6-phosphomutase (EC 5.4.2.10, 5.4.2.2), encoded by R2APBS1_2133. KEGG R02060.
- H2O + 2-ammonio-2-deoxy-D-glucopyranose 6-phosphate(1-) <=> NH4(+) + beta-D-fructofuranose 6-phosphate(2-) in the intracellular. D-glucosamine-6-phosphate aminohydrolase (ketol isomerizing) (EC 3.5.99.6), encoded by R2APBS1_0134 or R2APBS1_0566. KEGG R00765.
- beta-D-fructofuranose 6-phosphate(2-) <=> alpha-D-glucose 6-phosphate(2-) in the intracellular. alpha-D-Glucose 6-phosphate ketol-isomerase (EC 5.3.1.9), encoded by R2APBS1_3909. KEGG R02740.
- H(+) + alpha-D-glucose 6-phosphate(2-) + ADP <=> ATP + alpha-D-glucose in the intracellular. ATP:alpha-D-glucose 6-phosphotransferase (EC 2.7.1.1, 2.7.1.2), encoded by R2APBS1_0166 or R2APBS1_3541. KEGG R01786.
- an oligophosphate + alpha-D-glucose <=> an oligophosphate + alpha-D-glucose 6-phosphate(2-) in the intracellular. Polyphosphate:D-glucose 6-phosphotransferase (EC 2.7.1.63), encoded by R2APBS1_0166 or R2APBS1_3541. KEGG R02189.
- H(+) + ADP + beta-D-fructofuranose 6-phosphate(2-) <=> beta-D-fructofuranose + ATP in the intracellular. ATP:D-fructose 6-phosphotransferase (EC 2.7.1.1, 2.7.1.4), encoded by R2APBS1_0682. KEGG R00760, R00867.
- alpha-D-mannose 1-phosphate(2-) <=> D-mannopyranose 6-phosphate(2-) in the intracellular. D-mannose 6-phosphate 1,6-phosphomutase (EC 5.4.2.8), encoded by R2APBS1_0585 or R2APBS1_3851. KEGG R01818.
- UDP-D-glucose(2-) <=> UDP-alpha-D-galactose in the intracellular. UDP-glucose 4-epimerase (EC 5.1.3.2), encoded by R2APBS1_0577 or R2APBS1_2150 or R2APBS1_3595. KEGG R00291.
- UDP-alpha-D-galacturonate <=> UDP-alpha-D-glucuronate(3-) in the intracellular. UDP-glucuronate 4-epimerase (EC 5.1.3.6), encoded by R2APBS1_1046 or R2APBS1_2153. KEGG R01385.
- H2O + UDP-D-glucose(2-) + 2 NAD(+) <=> 3 H(+) + 2 NADH(2-) + UDP-alpha-D-glucuronate(3-) in the intracellular. UDP-glucose:NAD+ 6-oxidoreductase (EC 1.1.1.22), encoded by R2APBS1_2246. KEGG R00286.
- H(+) + NADH(2-) + UDP-N-acetyl-3-O-(1-carboxylatovinyl)-alpha-D-glucosamine <=> UDP-N-acetyl-alpha-D-muramate + NAD(+) in the intracellular. UDP-N-acetylmuramate:NADP+ oxidoreductase (EC 1.1.1.158), encoded by R2APBS1_2417. KEGG R03191.
- H2O + 2 NAD(+) + UDP-N-acetyl-alpha-D-galactosamine <=> 2 H(+) + H(+) + 2 NADH(2-) + UDP-N-2-acetamido-2-deoxy-alpha-D-glucuronate in the intracellular. R06894 (EC 1.1.1.-), encoded by R2APBS1_2152. KEGG R06894.
- H(+) + UDP-N-acetyl-3-O-(1-carboxylatovinyl)-alpha-D-glucosamine + NADPH <=> NADP(+) + UDP-N-acetyl-alpha-D-muramate in the intracellular. UDP-N-acetylmuramate:NADP+ oxidoreductase (EC 1.1.1.158), encoded by R2APBS1_2417. KEGG R03192.
- H2O + UDP-N-acetyl-alpha-D-glucosamine(2-) <=> H(+) + UDP + N-acetyl-alpha-D-mannosamine in the intracellular. UDP-N-acetyl-D-glucosamine 2-epimerase (EC 3.2.1.-, 3.2.1.183, 5.1.3.14), encoded by R2APBS1_3055. KEGG R00414.
- UDP-N-acetyl-alpha-D-glucosamine(2-) <=> UDP-N-acetyl-alpha-D-mannosamine in the intracellular. UDP-N-acetyl-D-glucosamine 2-epimerase (EC 5.1.3.14), encoded by R2APBS1_3055. KEGG R00420.
- UDP-N-acetyl-alpha-D-glucosamine(2-) + phosphoenolpyruvate <=> UDP-N-acetyl-3-O-(1-carboxylatovinyl)-alpha-D-glucosamine + phosphate in the intracellular. Phosphoenolpyruvate:UDP-N-acetyl-D-glucosamine 1-carboxyvinyl-transferase (EC 2.5.1.7), encoded by R2APBS1_3130. KEGG R00660.
- N,N'-diacetylchitobiose + H2O <=> 2 N-acetyl-D-glucosamine in the intracellular. chitobiose N-acetylglucosaminohydrolase (EC 3.2.1.52), encoded by R2APBS1_0168 or R2APBS1_2226. KEGG R00022, R06141.
- H2O + 1,4-beta-D-Xylan <=> D-xylose + 1,4-beta-D-Xylan in the intracellular. D-xylose xylohydrolase (EC 3.2.1.37), encoded by R2APBS1_3101. KEGG R01433, R06203.

Genes: R2APBS1_3909, R2APBS1_0585, R2APBS1_3851, R2APBS1_3910, R2APBS1_0166, R2APBS1_3541, R2APBS1_1805, R2APBS1_2246, R2APBS1_0682, R2APBS1_0577, R2APBS1_2150, R2APBS1_3595, R2APBS1_0134, R2APBS1_0566, R2APBS1_3101, R2APBS1_1046, R2APBS1_2153, R2APBS1_3771, R2APBS1_3055, R2APBS1_0136, R2APBS1_2133, R2APBS1_3130, R2APBS1_2417, R2APBS1_0168, R2APBS1_2226, R2APBS1_2152

Subsystem: Amino sugar and nucleotide sugar metabolism